Path2Models BMID000000140957: Pentose and glucuronate interconversions
Organism: Saccharopolyspora erythraea (strain NRRL 23338)
13 reactions and 26 genes.
The model assigns no subsystems; reactions are grouped by the KEGG pathway of their KEGG reaction, so a group may be only a fragment of its pathway. Arrows are two-way because the pipeline did not curate directions.

- D-xylulose 5-phosphate(2-) <=> D-ribulose 5-phosphate(2-) in the intracellular. D-Ribulose-5-phosphate 3-epimerase (EC 5.1.3.1), encoded by rpe or MetaCyc_GD36_202107_MONOMER.
- H(+) + D-xylulose 5-phosphate(2-) + ADP <=> ATP + D-Xylulose in the intracellular. ATP:D-xylulose 5-phosphotransferase (EC 2.7.1.17), encoded by xylB or SACE_RS04635 or SACE_RS31405.
- L-lyxopyranose <=> L-Xylulose in the intracellular. L-lyxose aldose-ketose-isomerase (EC 5.3.1.-), encoded by rhaI.
- ATP + L-Xylulose <=> ADP + L-Xylulose 1-phosphate in the intracellular. ATP:L-xylulose 1-phosphotransferase (EC 2.7.1.5), encoded by SACE_RS19905.
- H(+) + diphosphate(3-) + UDP-D-glucose(2-) <=> H(+) + UTP (3-) + alpha-D-glucose 1-phosphate(2-) in the intracellular. UTP:alpha-D-glucose-1-phosphate uridylyltransferase (EC 2.7.7.9), encoded by SACE_RS03810 or MetaCyc_GD36_200769_MONOMER.
- D-glucopyranuronate <=> D-fructuronate in the intracellular. D-glucuronate aldose-ketose-isomerase (EC 5.3.1.12), encoded by uxaC.
- H(+) + NADH(2-) + D-fructuronate <=> D-mannonate + NAD(+) in the intracellular. D-Mannonate:NAD+ 5-oxidoreductase (EC 1.1.1.57), encoded by SACE_RS23955 or SACE_RS24445.
- H2O + 2-dehydro-3-deoxy-D-gluconate <=> D-mannonate in the intracellular. D-mannonate hydro-lyase (EC 4.2.1.8), no gene assigned.
- H2O + UDP-D-glucose(2-) + 2 NAD(+) <=> 3 H(+) + 2 NADH(2-) + UDP-alpha-D-glucuronate(3-) in the intracellular. UDP-glucose:NAD+ 6-oxidoreductase (EC 1.1.1.22), encoded by SACE_RS00445 or SACE_RS26660 or SACE_RS26665 or MetaCyc_GD36_200092_MONOMER or MetaCyc_GD36_205440_MONOMER or MetaCyc_GD36_205441_MONOMER.
- H(+) + NADH(2-) + 3-deoxy-D-glycero-hexo-2,5-diulosonate <=> 2-dehydro-3-deoxy-D-gluconate + NAD(+) in the intracellular. 2-Dehydro-3-deoxy-D-gluconate:NAD+ 5-oxidoreductase (EC 1.1.1.125, 1.1.1.127), encoded by SACE_RS01860.
- H2O + 2-dehydro-3-deoxy-D-gluconate <=> D-altronate in the intracellular. D-altronate hydro-lyase (2-dehydro-3-deoxy-D-gluconate-forming) (EC 4.2.1.7), no gene assigned.
- D-Tagaturonate <=> alpha-D-galacturonate in the intracellular. D-Galacturonate aldose-ketose-isomerase (EC 5.3.1.12), encoded by uxaC.
- H2O + NADP(+) + 2,5-dioxopentanoate <=> 2 H(+) + 2-oxoglutarate + NADPH in the intracellular. 2,5-dioxopentanoate:NADP+ 5-oxidoreductase (EC 1.2.1.-, 1.2.1.26, 1.2.1.3), encoded by SACE_RS06565 or exaC or exaC or SACE_RS18810 or SACE_RS28835 or SACE_RS30010 or SACE_RS31580 or SACE_RS31585.